Geraniol degradation in Escherichia coli KTE118
Subsystem of AGORA2 Escherichia coli KTE118, a genome-scale metabolic model of Escherichia coli KTE118, version 2.01. It holds 4 reactions and 9 genes.

- Geranyl diphosphate + H2O ⇌ (3R)-Linalool + Diphosphate in the cytosol. geranyl-diphosphate diphosphate-lyase [(3R)-linalool-forming], encoded by WP_001295939.1 or A1Y5_RS15165.
- H2O + NAD+ + trans-Citral ⇌ Geranic acid + 2 H+ + NADH in the cytosol. geranial:NAD+ oxidoreductase, encoded by WP_001289178.1 or A1Y5_RS02160 or WP_000799949.1.
- 3-Hydroxy-5-methylhex-4-enoyl-CoA + NAD+ ⇌ 5-Methyl-3-oxo-4-hexenoyl-CoA + H+ + NADH in the cytosol. 3-hydroxy-5-methylhex-4-enoyl-CoA:NAD+ oxidoreductase, encoded by A1Y5_RS22885 or A1Y5_RS08135.
- 3-Hydroxy-3-(4-methylpent-3-en-1-yl)glutaryl-CoA ⇌ 7-Methyl-3-oxo-6-octenoyl-CoA + Acetate in the cytosol. 3-hydroxy-3-(4-methylpent-3-en-1-yl)glutaryl-CoA acetate-lyase, encoded by A1Y5_RS03205 or WP_000224714.1.